One subsystem of Aggregatibacter aphrophilus NJ8700 (cgj-tang/MAMBO_MCMC_run), a genome-scale metabolic model of Aggregatibacter aphrophilus NJ8700: 8 reactions and 7 genes.
The model file names no subsystems; reactions are grouped by the subsystem or pathway that their identifiers have in BiGG, VMH, KEGG or MetaCyc, so a group may be only a fragment of its pathway.

reaction | equation | compartment | EC | gene rule | PMID
homoserine O-trans-acetylase | Acetyl-CoA + L-homoserine ⇌ O-Acetyl-L-homoserine + CoA | cytosol | 2.3.1.31 | 634176.4.peg.848 [g352] | -
O-acetylhomoserine (thiol)-lyase | O-Acetyl-L-homoserine + Hydrogen sulfide → acetate + H+ + L-homocysteine | cytosol | 2.5.1.49 | 634176.4.peg.1776 [g72] | -
O-Acetyl-L-homoserine succinate-lyase (adding cysteine) | O-Acetyl-L-homoserine + L-cysteine → acetate + L-cystathionine + H+ | cytosol | 2.5.1.48 | 634176.4.peg.1310 [g410] | -
cystathionine b-lyase | L-cystathionine + H2O → L-homocysteine + Ammonium + pyruvate | cytosol | 4.4.1.8 | 634176.4.peg.959 [g167] | -
methionine adenosyltransferase | ATP + H2O + L-methionine → S-Adenosyl-L-methionine + phosphate + Diphosphate | cytosol | 1.1.1.40 | g.2675.peg.1118 [g409] | -
S-ribosylhomocysteine cleavage enzyme | S-Ribosyl-L-homocysteine → 4,5-dihydroxy-2,3-pentanedione + L-homocysteine | cytosol | 4.4.1.21 | g.2675.peg.231 [g525] | -
O-succinylhomoserine lyase (H2S), irreversible | Hydrogen sulfide + O-Succinyl-L-homoserine → H+ + L-homocysteine + Succinate | cytosol | 4.2.99.9 | 634176.4.peg.1310 [g410] | -
O-succinylhomoserine lyase (elimination), reversible | H2O + O-Succinyl-L-homoserine ⇌ 2-Oxobutanoate + H+ + Ammonium + Succinate | cytosol | 4.2.99.9 | g.2675.peg.818 [g542] | -

Subsystem: Methionine Metabolism